Starch and sucrose metabolism in an organism or community that the file does not name
Subsystem of iAsp (maureencarey/paradigm), a genome-scale metabolic model of an organism or community that the file does not name. It holds 3 reactions and 3 genes.
The model file names no subsystems; reactions are grouped by the subsystem or pathway that their identifiers have in BiGG, VMH, KEGG or MetaCyc, so a group may be only a fragment of its pathway.

reaction | equation | compartment | EC | gene rule | PMID
ABFPT: ATP:D-fructose 6-phosphotransferase | ATP + Beta-D-fructose -> ADP + Beta-D-Fructose 6-phosphate + H+ | cytoplasm | 2.7.1.1, 2.7.1.4 | - | -
TREHe: Alpha,alpha-trehalase | H2O + Trehalose -> 2 D-Glucose | extracellular | 3.2.1.28 | A8A55_0006 or A8A55_0045 | -
UG6PGT: UDPglucose:D-glucose-6-phosphate 1-alpha-D-glucosyltransferase | Alpha-D-glucose 6 phosphate + UDPglucose -> H+ + Alpha,alpha'-Trehalose 6-phosphate + UDP | cytoplasm | 2.4.1.15 | A8A55_1255 | -

Genes: A8A55_0006, A8A55_0045, A8A55_1255